EMBL GEMs Advenella mimigardefordensis DPN7: Transport, Inner Membrane (part 2 of 2)
Organism: Advenella mimigardefordensis DPN7
169 reactions and 149 genes.
The model file names no subsystems; reactions are grouped by the subsystem or pathway that their identifiers have in BiGG, VMH, KEGG or MetaCyc, so a group may be only a fragment of its pathway.

90. Nitrate transport via ABC system (periplasm), EC 3.6.3.26
   ATP [cytosol] + H2O [cytosol] + Nitrate [periplasm] → ADP [cytosol] + H+ [cytosol] + Nitrate [cytosol] + Phosphate [cytosol]
   Genes: WP_025371652.1 and WP_042070528.1 and WP_042070969.1

91. Oxaloacetate transport via proton symport 2 H  periplasm
   2 H+ [periplasm] + Oxaloacetate [periplasm] → 2 H+ [cytosol] + Oxaloacetate [cytosol]
   Genes: WP_025371582.1 or WP_025372685.1

92. Ornithine transport via ABC system (periplasm), EC 3.6.3.21
   ATP [cytosol] + H2O [cytosol] + Ornithine [periplasm] → ADP [cytosol] + H+ [cytosol] + Ornithine [cytosol] + Phosphate [cytosol]
   Genes: (WP_025371092.1 and WP_025371094.1 and WP_025371586.1) or (WP_025371092.1 and WP_025371093.1 and WP_025371094.1 and WP_025371584.1) or (WP_025371092.1 and WP_025371094.1 and WP_025371584.1 and WP_025371586.1) or (WP_025371094.1 and WP_025372458.1 and WP_025373552.1 and WP_042071528.1)

93. Orotate transport via proton symport (2 H) (periplasm)
   2 H+ [periplasm] + Orotate [periplasm] → 2 H+ [cytosol] + Orotate [cytosol]
   Genes: WP_025371582.1

94. Oxalate:Formate antiporter (periplasm)
   Formate [cytosol] + Oxalate [periplasm] ⇌ Oxalate [cytosol] + Formate [periplasm]

95. Phosphatidate transport via ABC system (n-C12:0, periplasm)
   ATP [cytosol] + H2O [cytosol] + 1,2-didodecanoyl-sn-glycerol 3-phosphate [cytosol] → ADP [cytosol] + H+ [cytosol] + Phosphate [cytosol] + 1,2-didodecanoyl-sn-glycerol 3-phosphate [periplasm]
   Genes: WP_025372067.1 or WP_025372248.1

96. Phosphatidate transport via ABC system (n-C14:0, periplasm)
   ATP [cytosol] + H2O [cytosol] + 1,2-ditetradecanoyl-sn-glycerol 3-phosphate [cytosol] → ADP [cytosol] + H+ [cytosol] + Phosphate [cytosol] + 1,2-ditetradecanoyl-sn-glycerol 3-phosphate [periplasm]
   Genes: WP_025372067.1 or WP_025372248.1

97. Phosphatidate transport via ABC system (n-C14:1, periplasm)
   ATP [cytosol] + H2O [cytosol] + 1,2-ditetradec-7-enoyl-sn-glycerol 3-phosphate [cytosol] → ADP [cytosol] + H+ [cytosol] + Phosphate [cytosol] + 1,2-ditetradec-7-enoyl-sn-glycerol 3-phosphate [periplasm]
   Genes: WP_025372067.1 or WP_025372248.1

98. Phosphatidate transport via ABC system (n-C16:0, periplasm)
   ATP [cytosol] + H2O [cytosol] + 1,2-dihexadecanoyl-sn-glycerol 3-phosphate [cytosol] → ADP [cytosol] + H+ [cytosol] + Phosphate [cytosol] + 1,2-dihexadecanoyl-sn-glycerol 3-phosphate [periplasm]
   Genes: WP_025372067.1 or WP_025372248.1

99. Phosphatidate transport via ABC system (n-C16:1, periplasm)
   ATP [cytosol] + H2O [cytosol] + 1,2-dihexadec-9-enoyl-sn-glycerol 3-phosphate [cytosol] → ADP [cytosol] + H+ [cytosol] + Phosphate [cytosol] + 1,2-dihexadec-9-enoyl-sn-glycerol 3-phosphate [periplasm]
   Genes: WP_025372067.1 or WP_025372248.1

100. Phosphatidate transport via ABC system (n-C18:0, periplasm)
   ATP [cytosol] + H2O [cytosol] + 1,2-dioctadecanoyl-sn-glycerol 3-phosphate [cytosol] → ADP [cytosol] + H+ [cytosol] + Phosphate [cytosol] + 1,2-dioctadecanoyl-sn-glycerol 3-phosphate [periplasm]
   Genes: WP_025372067.1 or WP_025372248.1

101. Phosphatidate transport via ABC system (n-C18:1, periplasm)
   ATP [cytosol] + H2O [cytosol] + 1,2-dioctadec-11-enoyl-sn-glycerol 3-phosphate [cytosol] → ADP [cytosol] + H+ [cytosol] + Phosphate [cytosol] + 1,2-dioctadec-11-enoyl-sn-glycerol 3-phosphate [periplasm]
   Genes: WP_025372067.1 or WP_025372248.1

102. Phenylacetic acid transport via sodium symport MSF
   Sodium [periplasm] + Phenylacetic acid [periplasm] ⇌ Sodium [cytosol] + Phenylacetic acid [cytosol]
   Genes: WP_025372175.1

103. Phosphatidylethanolamine transport via ABC system (n-C12:0, periplasm)
   ATP [cytosol] + H2O [cytosol] + Phosphatidylethanolamine (didodecanoyl, n-C12:0) [cytosol] → ADP [cytosol] + H+ [cytosol] + Phosphate [cytosol] + Phosphatidylethanolamine (didodecanoyl, n-C12:0) [periplasm]
   Genes: WP_025372067.1 or WP_025372248.1

104. Phosphatidylethanolamine transport via ABC system (n-C14:0, periplasm)
   ATP [cytosol] + H2O [cytosol] + Phosphatidylethanolamine (ditetradecanoyl, n-C14:0) [cytosol] → ADP [cytosol] + H+ [cytosol] + Phosphate [cytosol] + Phosphatidylethanolamine (ditetradecanoyl, n-C14:0) [periplasm]
   Genes: WP_025372067.1 or WP_025372248.1

105. Phosphatidylethanolamine transport via ABC system (n-C14:1, periplasm)
   ATP [cytosol] + H2O [cytosol] + Phosphatidylethanolamine (ditetradec-7-enoyl, n-C14:1) [cytosol] → ADP [cytosol] + H+ [cytosol] + Phosphate [cytosol] + Phosphatidylethanolamine (ditetradec-7-enoyl, n-C14:1) [periplasm]
   Genes: WP_025372067.1 or WP_025372248.1

106. Phosphatidylethanolamine transport via ABC system (n-C16:0, periplasm)
   ATP [cytosol] + H2O [cytosol] + Phosphatidylethanolamine (dihexadecanoyl, n-C16:0) [cytosol] → ADP [cytosol] + H+ [cytosol] + Phosphate [cytosol] + Phosphatidylethanolamine (dihexadecanoyl, n-C16:0) [periplasm]
   Genes: WP_025372067.1 or WP_025372248.1

107. Phosphatidylethanolamine transport via ABC system (n-C16:1, periplasm)
   ATP [cytosol] + H2O [cytosol] + Phosphatidylethanolamine (dihexadec-9enoyl, n-C16:1) [cytosol] → ADP [cytosol] + H+ [cytosol] + Phosphate [cytosol] + Phosphatidylethanolamine (dihexadec-9enoyl, n-C16:1) [periplasm]
   Genes: WP_025372067.1 or WP_025372248.1

108. Phosphatidylethanolamine transport via ABC system (n-C18:0, periplasm)
   ATP [cytosol] + H2O [cytosol] + Phosphatidylethanolamine (dioctadecanoyl, n-C18:0) [cytosol] → ADP [cytosol] + H+ [cytosol] + Phosphate [cytosol] + Phosphatidylethanolamine (dioctadecanoyl, n-C18:0) [periplasm]
   Genes: WP_025372067.1 or WP_025372248.1

109. Phosphatidylethanolamine transport via ABC system (n-C18:1, periplasm)
   ATP [cytosol] + H2O [cytosol] + Phosphatidylethanolamine (dioctadec-11-enoyl, n-C18:1) [cytosol] → ADP [cytosol] + H+ [cytosol] + Phosphate [cytosol] + Phosphatidylethanolamine (dioctadec-11-enoyl, n-C18:1) [periplasm]
   Genes: WP_025372067.1 or WP_025372248.1

110. Phosphatidylglycerol transport via ABC system (n-C12:0, periplasm)
   ATP [cytosol] + H2O [cytosol] + Phosphatidylglycerol (didodecanoyl, n-C12:0) [cytosol] → ADP [cytosol] + H+ [cytosol] + Phosphate [cytosol] + Phosphatidylglycerol (didodecanoyl, n-C12:0) [periplasm]
   Genes: WP_025372067.1 or WP_025372248.1

111. Phosphatidylglycerol transport via ABC system (n-C14:0, periplasm)
   ATP [cytosol] + H2O [cytosol] + Phosphatidylglycerol (ditetradecanoyl, n-C14:0) [cytosol] → ADP [cytosol] + H+ [cytosol] + Phosphate [cytosol] + Phosphatidylglycerol (ditetradecanoyl, n-C14:0) [periplasm]
   Genes: WP_025372067.1 or WP_025372248.1

112. Phosphatidylglycerol transport via ABC system (n-C14:1, periplasm)
   ATP [cytosol] + H2O [cytosol] + Phosphatidylglycerol (ditetradec-7-enoyl, n-C14:1) [cytosol] → ADP [cytosol] + H+ [cytosol] + Phosphate [cytosol] + Phosphatidylglycerol (ditetradec-7-enoyl, n-C14:1) [periplasm]
   Genes: WP_025372067.1 or WP_025372248.1

113. Phosphatidylglycerol transport via ABC system (n-C16:0, periplasm)
   ATP [cytosol] + H2O [cytosol] + Phosphatidylglycerol (dihexadecanoyl, n-C16:0) [cytosol] → ADP [cytosol] + H+ [cytosol] + Phosphate [cytosol] + Phosphatidylglycerol (dihexadecanoyl, n-C16:0) [periplasm]
   Genes: WP_025372067.1 or WP_025372248.1

114. Phosphatidylglycerol transport via ABC system (n-C16:1, periplasm)
   ATP [cytosol] + H2O [cytosol] + Phosphatidylglycerol (dihexadec-9-enoyl, n-C16:1) [cytosol] → ADP [cytosol] + H+ [cytosol] + Phosphate [cytosol] + Phosphatidylglycerol (dihexadec-9-enoyl, n-C16:1) [periplasm]
   Genes: WP_025372067.1 or WP_025372248.1

115. Phosphatidylglycerol transport via ABC system (n-C18:0, periplasm)
   ATP [cytosol] + H2O [cytosol] + Phosphatidylglycerol (dioctadecanoyl, n-C18:0) [cytosol] → ADP [cytosol] + H+ [cytosol] + Phosphate [cytosol] + Phosphatidylglycerol (dioctadecanoyl, n-C18:0) [periplasm]
   Genes: WP_025372067.1 or WP_025372248.1

116. Phosphatidylglycerol transport via ABC system (n-C18:1, periplasm)
   ATP [cytosol] + H2O [cytosol] + Phosphatidylglycerol (dioctadec-11-enoyl, n-C18:1) [cytosol] → ADP [cytosol] + H+ [cytosol] + Phosphate [cytosol] + Phosphatidylglycerol (dioctadec-11-enoyl, n-C18:1) [periplasm]
   Genes: WP_025372067.1 or WP_025372248.1

117. Phosphatidylglycerophosphate transport via ABC system (n-C12:0, periplasm)
   ATP [cytosol] + H2O [cytosol] + Phosphatidylglycerophosphate (didodecanoyl, n-C12:0) [cytosol] → ADP [cytosol] + H+ [cytosol] + Phosphate [cytosol] + Phosphatidylglycerophosphate (didodecanoyl, n-C12:0) [periplasm]
   Genes: WP_025372067.1 or WP_025372248.1

118. Phosphatidylglycerophosphate transport via ABC system (n-C14:0, periplasm)
   ATP [cytosol] + H2O [cytosol] + Phosphatidylglycerophosphate (ditetradecanoyl, n-C14:0) [cytosol] → ADP [cytosol] + H+ [cytosol] + Phosphate [cytosol] + Phosphatidylglycerophosphate (ditetradecanoyl, n-C14:0) [periplasm]
   Genes: WP_025372067.1 or WP_025372248.1

119. Phosphatidylglycerophosphate transport via ABC system (n-C14:1, periplasm)
   ATP [cytosol] + H2O [cytosol] + Phosphatidylglycerophosphate (ditetradec-7-enoyl, n-C14:1) [cytosol] → ADP [cytosol] + H+ [cytosol] + Phosphate [cytosol] + Phosphatidylglycerophosphate (ditetradec-7-enoyl, n-C14:1) [periplasm]
   Genes: WP_025372067.1 or WP_025372248.1

120. Phosphatidylglycerophosphate transport via ABC system (n-C16:0, periplasm)
   ATP [cytosol] + H2O [cytosol] + Phosphatidylglycerophosphate (dihexadecanoyl, n-C16:0) [cytosol] → ADP [cytosol] + H+ [cytosol] + Phosphate [cytosol] + Phosphatidylglycerophosphate (dihexadecanoyl, n-C16:0) [periplasm]
   Genes: WP_025372067.1 or WP_025372248.1

121. Phosphatidylglycerophosphate transport via ABC system (n-C16:1, periplasm)
   ATP [cytosol] + H2O [cytosol] + Phosphatidylglycerophosphate (dihexadec-9-enoyl, n-C16:1) [cytosol] → ADP [cytosol] + H+ [cytosol] + Phosphate [cytosol] + Phosphatidylglycerophosphate (dihexadec-9-enoyl, n-C16:1) [periplasm]
   Genes: WP_025372067.1 or WP_025372248.1

122. Phosphatidylglycerophosphate transport via ABC system (n-C18:0, periplasm)
   ATP [cytosol] + H2O [cytosol] + Phosphatidylglycerophosphate (dioctadecanoyl, n-C18:0) [cytosol] → ADP [cytosol] + H+ [cytosol] + Phosphate [cytosol] + Phosphatidylglycerophosphate (dioctadecanoyl, n-C18:0) [periplasm]
   Genes: WP_025372067.1 or WP_025372248.1

123. Phosphatidylglycerophosphate transport via ABC system (n-C18:1, periplasm)
   ATP [cytosol] + H2O [cytosol] + Phosphatidylglycerophosphate (dioctadec-11-enoyl, n-C18:1) [cytosol] → ADP [cytosol] + H+ [cytosol] + Phosphate [cytosol] + Phosphatidylglycerophosphate (dioctadec-11-enoyl, n-C18:1) [periplasm]
   Genes: WP_025372067.1 or WP_025372248.1

124. Na+/Propionate symporter (periplasm)
   Sodium [periplasm] + Propionate (n-C3:0) [periplasm] → Sodium [cytosol] + Propionate (n-C3:0) [cytosol]
   Genes: WP_042069913.1

125. L-proline transport via ABC system (periplasm)
   ATP [cytosol] + H2O [cytosol] + L-Proline [periplasm] → ADP [cytosol] + H+ [cytosol] + Phosphate [cytosol] + L-Proline [cytosol]
   Genes: (WP_042070789.1 and WP_084459107.1) or (WP_025371620.1 and WP_025371621.1 and WP_025371622.1 and WP_025373730.1)

126. L-proline reversible transport via proton symport (periplasm)
   H+ [periplasm] + L-Proline [periplasm] ⇌ H+ [cytosol] + L-Proline [cytosol]
   Genes: WP_025371514.1 or WP_084458960.1

127. L-Prolinylglycine (Pro-Gly) transport via ABC system (periplasm)
   ATP [cytosol] + H2O [cytosol] + L-Prolinylglycine [periplasm] → ADP [cytosol] + H+ [cytosol] + Phosphate [cytosol] + L-Prolinylglycine [cytosol]
   Genes: (WP_025373356.1 and WP_025373357.1 and WP_025373358.1 and WP_025373359.1 and WP_025373362.1) or (WP_025373356.1 and WP_025373357.1 and WP_025373358.1 and WP_025373362.1 and WP_052342342.1)

128. Na+/Proline-L symporter (periplasm)
   Sodium [periplasm] + L-Proline [periplasm] → Sodium [cytosol] + L-Proline [cytosol]
   Genes: WP_042069913.1

129. Putrescine transport via ABC system (periplasm), EC 3.6.3.31
   ATP [cytosol] + H2O [cytosol] + Putrescine [periplasm] → ADP [cytosol] + H+ [cytosol] + Phosphate [cytosol] + Putrescine [cytosol]
   Genes: WP_025371574.1 or (WP_025371573.1 and WP_025371574.1 and WP_025374180.1 and WP_042070828.1) or (WP_025372231.1 and WP_025372232.1 and WP_025372234.1 and WP_042070091.1) or (WP_025372232.1 and WP_025372234.1 and WP_025374662.1 and WP_042070091.1) or (WP_025374658.1 and WP_025374659.1 and WP_025374660.1 and WP_025374661.1)

130. D-ribose transport via ABC system (periplasm), EC 3.6.3.17
   ATP [cytosol] + H2O [cytosol] + D-Ribose [periplasm] → ADP [cytosol] + H+ [cytosol] + Phosphate [cytosol] + D-Ribose [cytosol]
   Genes: WP_084459121.1

131. Salmochelin S4 transport via ABC system periplasm
   ATP [cytosol] + H2O [cytosol] + Salmochelin-S4 [cytosol] → ADP [cytosol] + H+ [cytosol] + Phosphate [cytosol] + Salmochelin-S4 [periplasm]
   Genes: WP_025373624.1

132. L-serine reversible transport via proton symport (periplasm)
   H+ [periplasm] + L-Serine [periplasm] ⇌ H+ [cytosol] + L-Serine [cytosol]

133. L-serine via sodium symport (periplasm)
   Sodium [periplasm] + L-Serine [periplasm] → Sodium [cytosol] + L-Serine [cytosol]
   Genes: WP_025373020.1

134. Shikimate transport in via proton symport (periplasm)
   H+ [periplasm] + Shikimate [periplasm] → H+ [cytosol] + Shikimate [cytosol]
   Genes: WP_025374409.1

135. Sulfite transport via ABC system (periplasm)
   ATP [cytosol] + H2O [cytosol] + Sulfite [periplasm] → ADP [cytosol] + H+ [cytosol] + Phosphate [cytosol] + Sulfite [cytosol]
   Genes: WP_025372268.1 and WP_025372269.1 and WP_025372270.1 and WP_025372271.1

136. Sulfoacetate transport via ABC system (periplasm)
   ATP [cytosol] + H2O [cytosol] + Sulfoacetate [periplasm] → ADP [cytosol] + H+ [cytosol] + Phosphate [cytosol] + Sulfoacetate [cytosol]
   Genes: (WP_025370724.1 and WP_025370853.1 and WP_042069803.1) or (WP_025370853.1 and WP_025370858.1 and WP_042069803.1) or (WP_025372396.1 and WP_025374211.1 and WP_084459091.1)

137. Taurine transport via ABC system (periplasm), EC 3.6.3.36
   ATP [cytosol] + H2O [cytosol] + Taurine [periplasm] → ADP [cytosol] + H+ [cytosol] + Phosphate [cytosol] + Taurine [cytosol]
   Genes: (WP_025370852.1 and WP_025370853.1 and WP_042069803.1) or (WP_025371173.1 and WP_025371174.1 and WP_025374421.1) or (WP_025371174.1 and WP_025374421.1 and WP_025374423.1) or (WP_025372396.1 and WP_025374211.1 and WP_084459091.1) or (WP_025374421.1 and WP_025374422.1 and WP_025374423.1)

138. UHBZ1t LPAREN pp RPAREN
   H+ [periplasm] + 4-Hydroxybenzoate [periplasm] ⇌ 4-Hydroxybenzoate [cytosol] + H+ [cytosol]
   Genes: WP_025374338.1

139. Uracil transport in via proton symport (periplasm)
   H+ [periplasm] + Uracil [periplasm] → H+ [cytosol] + Uracil [cytosol]
   Genes: WP_025373322.1

140. Urea transport via facilitate diffusion (periplasm)
   Urea [periplasm] ⇌ Urea [cytosol]

141. L-valine transport via ABC system (periplasm)
   ATP [cytosol] + H2O [cytosol] + L-Valine [periplasm] → ADP [cytosol] + H+ [cytosol] + Phosphate [cytosol] + L-Valine [cytosol]
   Genes: (WP_025371620.1 and WP_025371621.1 and WP_025371622.1 and WP_025373730.1) or (WP_025370816.1 and WP_025370901.1 and WP_025371408.1 and WP_025373138.1 and WP_025373141.1) or (WP_025372618.1 and WP_025372625.1 and WP_025372626.1 and WP_025372627.1 and WP_025372628.1) or (WP_025372618.1 and WP_025372625.1 and WP_025372627.1 and WP_025372628.1 and WP_025374246.1) or (WP_025374731.1 and WP_025374733.1 and WP_025374734.1 and WP_042070675.1 and WP_084459122.1)

142. Vanillateproton symport transport
   H+ [periplasm] + Vanillate [periplasm] ⇌ H+ [cytosol] + Vanillate [cytosol]

143. L-arabinose transport via proton symport (periplasm)
   L-Arabinose [periplasm] + H+ [periplasm] ⇌ L-Arabinose [cytosol] + H+ [cytosol]

144. L-arabinose transport via proton antiport (periplasm)
   L-Arabinose [cytosol] + H+ [periplasm] → H+ [cytosol] + L-Arabinose [periplasm]
   Genes: WP_025370792.1 or WP_025373741.1 or WP_084459063.1

145. L-arginine transport via ABC system (periplasm), EC 3.6.3.21
   ATP [cytosol] + H2O [cytosol] + L-Arginine [periplasm] → ADP [cytosol] + L-Arginine [cytosol] + H+ [cytosol] + Phosphate [cytosol]
   Genes: (WP_025371435.1 and WP_025372698.1) or (WP_025371092.1 and WP_025371094.1 and WP_025371586.1) or (WP_025371092.1 and WP_025371093.1 and WP_025371094.1 and WP_025371584.1) or (WP_025371092.1 and WP_025371094.1 and WP_025371584.1 and WP_025371586.1) or (WP_025371094.1 and WP_025372458.1 and WP_025373552.1 and WP_042071528.1) or (WP_025371620.1 and WP_025371621.1 and WP_025371622.1 and WP_025373730.1)

146. L-arginine transport out via proton antiport (cytoplasm to periplasm)
   L-Arginine [cytosol] + H+ [periplasm] → H+ [cytosol] + L-Arginine [periplasm]
   Genes: WP_025370964.1

147. D-carnitine outward transport (H+ antiport)
   D-Carnitine [periplasm] + H+ [periplasm] ⇌ D-Carnitine [cytosol] + H+ [cytosol]
   Genes: WP_025371514.1 or WP_084458960.1

148. L-carnitine/D-carnitine antiporter (periplasm)
   D-Carnitine [cytosol] + L-Carnitine [periplasm] → L-Carnitine [cytosol] + D-Carnitine [periplasm]

149. L-cysteine uptake via ABC system (periplasm), EC 3.6.3.21
   ATP [cytosol] + H2O [cytosol] + L-Cysteine [periplasm] → ADP [cytosol] + L-Cysteine [cytosol] + H+ [cytosol] + Phosphate [cytosol]
   Genes: WP_025373466.1 and WP_025374578.1 and WP_052342412.1

150. L-cysteine export via facilitated transport
   L-Cysteine [cytosol] → L-Cysteine [periplasm]
   Genes: WP_025371001.1 or WP_025371082.1

151. D-arabinose transport via proton symport (periplasm)
   H+ [periplasm] + D Arabinose [periplasm] → H+ [cytosol] + D Arabinose [cytosol]
   Genes: WP_025373091.1

152. D-arabinose transport via proton antiport (periplasm)
   H+ [periplasm] + D Arabinose [cytosol] → H+ [cytosol] + D Arabinose [periplasm]
   Genes: WP_025370792.1 or WP_025373741.1 or WP_025374233.1

153. Glutathione export via ABC system (cytoplasm to periplasm)
   ATP [cytosol] + Reduced glutathione [cytosol] + H2O [cytosol] → ADP [cytosol] + H+ [cytosol] + Phosphate [cytosol] + Reduced glutathione [periplasm]

154. Reduced glutathione via ABC system (periplasm)
   ATP [cytosol] + H2O [cytosol] + Reduced glutathione [periplasm] → ADP [cytosol] + Reduced glutathione [cytosol] + H+ [cytosol] + Phosphate [cytosol]
   Genes: WP_025371296.1 and WP_025371297.1 and WP_025371298.1 and WP_042070884.1

155. Indole transport via proton symport, irreversible (periplasm)
   H+ [cytosol] + Indole [cytosol] → H+ [periplasm] + Indole [periplasm]
   Genes: WP_025372840.1 or WP_042071286.1 or (WP_025371659.1 and WP_042071286.1)

156. Indole transport via proton symport, reversible (periplasm)
   H+ [periplasm] + Indole [periplasm] ⇌ H+ [cytosol] + Indole [cytosol]

157. Lactose transport via proton aniport (periplasm)
   Lactose [cytosol] + H+ [periplasm] → H+ [cytosol] + Lactose [periplasm]
   Genes: WP_025370792.1 or WP_025373741.1 or WP_084459063.1

158. Lactose transport via proton symport (periplasm)
   H+ [periplasm] + Lactose [periplasm] ⇌ H+ [cytosol] + Lactose [cytosol]

159. L-lysine transport via ABC system (periplasm), EC 3.6.3.21
   ATP [cytosol] + H2O [cytosol] + L-Lysine [periplasm] → ADP [cytosol] + H+ [cytosol] + L-Lysine [cytosol] + Phosphate [cytosol]
   Genes: (WP_025371435.1 and WP_025372698.1) or (WP_025371092.1 and WP_025371094.1 and WP_025371586.1) or (WP_025371092.1 and WP_025371093.1 and WP_025371094.1 and WP_025371584.1) or (WP_025371092.1 and WP_025371094.1 and WP_025371584.1 and WP_025371586.1) or (WP_025371094.1 and WP_025372458.1 and WP_025373552.1 and WP_042071528.1)

160. L-lysine transport out via proton antiport (cytoplasm to periplasm)
   L-Lysine [cytosol] + H+ [periplasm] → H+ [cytosol] + L-Lysine [periplasm]
   Genes: WP_025370964.1 or WP_025373761.1

161. Melibiose transport in via symport (periplasm)
   H+ [periplasm] + Melibiose [periplasm] → H+ [cytosol] + Melibiose [cytosol]

162. Melibiose transport in via antiport (periplasm)
   Melibiose [cytosol] + H+ [periplasm] → H+ [cytosol] + Melibiose [periplasm]
   Genes: WP_025370792.1 or WP_025373741.1 or WP_084459063.1

163. Spermidine transport via ABC system (periplasm), EC 3.6.3.31
   ATP [cytosol] + H2O [cytosol] + Spermidine [periplasm] → ADP [cytosol] + H+ [cytosol] + Phosphate [cytosol] + Spermidine [cytosol]
   Genes: (WP_025371573.1 and WP_025371574.1 and WP_025374180.1 and WP_042070828.1) or (WP_025374658.1 and WP_025374659.1 and WP_025374660.1 and WP_025374661.1)

164. Spermidine transport out via proton antiport (periplasm)
   Spermidine [cytosol] + H+ [periplasm] → H+ [cytosol] + Spermidine [periplasm]
   Genes: WP_025373850.1 and WP_042070427.1

165. Succinate transport via proton symport (2 H) (periplasm)
   2 H+ [periplasm] + Succinate [periplasm] → 2 H+ [cytosol] + Succinate [cytosol]
   Genes: WP_025371582.1

166. Tartrate/succinate antiporter (periplasm)
   Succinate [cytosol] + L-tartrate [periplasm] ⇌ L-tartrate [cytosol] + Succinate [periplasm]

167. L-threonine transport via ABC system (periplasm)
   ATP [cytosol] + H2O [cytosol] + L-Threonine [periplasm] → ADP [cytosol] + H+ [cytosol] + Phosphate [cytosol] + L-Threonine [cytosol]
   Genes: (WP_025372618.1 and WP_025372625.1 and WP_025372626.1 and WP_025372627.1 and WP_025372628.1) or (WP_025372618.1 and WP_025372625.1 and WP_025372627.1 and WP_025372628.1 and WP_025374246.1)

168. L-threonine efflux transport via proton antiport (periplasm)
   L-Threonine [cytosol] + H+ [periplasm] → H+ [cytosol] + L-Threonine [periplasm]
   Genes: WP_025372685.1 or WP_025373606.1

169. L-threonine  via sodium symport (periplasm)
   Sodium [periplasm] + L-Threonine [periplasm] → Sodium [cytosol] + L-Threonine [cytosol]
   Genes: WP_025373020.1